One subsystem of filtered-Reactions.tbl (DriesClose/Validation-PaRMMoSaHN), a genome-scale metabolic model of an organism or community that the file does not name: 3 reactions and 4 genes.

- ATP + GLCN → H+ + ADP + 6-Phospho-D-gluconate in the cytosol. ATP:D-Gluconate 6-phosphotransferase (EC 2.7.1.12), encoded by BPNJPA_03025 or BPNJPA_12315 or BPNJPA_13040.
- NAD + GLCN ⇌ H+ + NADH + 5-Dehydrogluconate in the cytosol. D-Gluconate:NAD+ 5-oxidoreductase (EC 1.1.1.69), encoded by BPNJPA_12635.
- NADP + GLCN ⇌ H+ + NADPH + 5-Dehydrogluconate in the cytosol. D-Gluconate:NADP+ 5-oxidoreductase (EC 1.1.1.69), encoded by BPNJPA_12635.

Subsystem: L-idonate degradation